# Phenylalanine metabolism - Histophilus somni 129PT
KEGG pathway hso00360
Organism: Histophilus somni 129PT (Prokaryotes > Bacteria > other Gammaproteobacteria > Histophilus)
Derived from the reference map by orthology, which does not show that the pathway is active here.
Class: Metabolism > Amino acid metabolism

[Reactions]
- Phenylpyruvate <=> L-Phenylalanine. L-Phenylalanine + 2-Oxoglutarate <=> Phenylpyruvate + L-Glutamate (R00694, EC 2.6.1.1, 2.6.1.9). Catalysed by aspartate aminotransferase: aspC (HS_0838); histidinol-phosphate aminotransferase: hisC (HS_0612).
